glutathione-glutaredoxin redox reactions in an organism or community that the file does not name
Subsystem of AC (cumbof/muODE), a genome-scale metabolic model of an organism or community that the file does not name. It holds 3 reactions.

1. Glutathione:protein-disulfide oxidoreductase (rxn06256_c0), EC 1.8.4.2
   2 GSH + Insulin <-> Oxidized glutathione + Insulin dithiol  (cytosol)

2. Glutathione:protein-disulfide oxidoreductase (rxn06527_c0), EC 1.8.4.2
   Oxidized glutathione + Protein dithiol <-> 2 GSH + Protein disulfide  (cytosol)

3. glutaredoxin reductase (rxn08670_c0), EC 1.8.4.2
   2 GSH + glutaredoxin (oxidized) <-> Oxidized glutathione + glutaredoxin (reduced)  (cytosol)